filtered-Reactions.tbl (DriesClose/Validation-PaRMMoSaHN): acetylene degradation
Organism: an organism or community that the file does not name
19 reactions and 7 genes.

- Phosphate + Acetyl-CoA ⇌ CoA + Acetylphosphate in the cytosol. acetyl-CoA:phosphate acetyltransferase (EC 2.3.1.8), encoded by KMAKEL_00480. KEGG R00230; MetaNetX MNXR103319.
- ATP + Acetate ⇌ ADP + Acetylphosphate in the cytosol. ATP:acetate phosphotransferase (EC 2.7.2.1), encoded by KMAKEL_00475. KEGG R00315; MetaNetX MNXR95269.
- NAD + Ethanol ⇌ H+ + NADH + Acetaldehyde in the cytosol. Ethanol:NAD+ oxidoreductase (EC 1.1.1.1), encoded by KMAKEL_11665. KEGG R00754; MetaNetX MNXR95725.
- NAD + Glycerol ⇌ H+ + NADH + D-Glyceraldehyde in the cytosol. Glycerol:NAD+ oxidoreductase (EC 1.1.1.1), encoded by KMAKEL_11665. KEGG R01036; MetaNetX MNXR95709.
- NAD + Retinol ⇌ H+ + NADH + Retinal in the cytosol. Retinol:NAD+ oxidoreductase (EC 1.1.1.1), encoded by KMAKEL_11665. KEGG R02124; MetaNetX MNXR103439.
- H+ + NADH + Propanal ⇌ NAD + Optal in the cytosol. Propane-1,3-diol:NAD+ 1-oxidoreductase (EC 1.1.1.1), encoded by KMAKEL_07150 or KMAKEL_11665 or KMAKEL_13690 or KMAKEL_18435 or KMAKEL_18440. KEGG R02377; MetaNetX MNXR95727.
- NAD + 2-phenylethanol ⇌ H+ + NADH + alpha-Tolualdehyde in the cytosol. Phenylethylalcohol:NAD+ oxidoreductase (EC 1.1.1.1), encoded by KMAKEL_11665. KEGG R02611; MetaNetX MNXR95722.
- NAD + Tyrosol ⇌ H+ + NADH + 4-Hydroxyphenylacetaldehyde in the cytosol. 4-Hydroxyphenylethanol:NAD+ oxidoreductase (EC 1.1.1.1), encoded by KMAKEL_11665. KEGG R04304; MetaNetX MNXR108795.
- NAD + 5beta-Cholestane-3alpha,7alpha,26-triol ⇌ H+ + NADH + 3alpha,7alpha-Dihydroxy-5beta-cholestan-26-al in the cytosol. rxn03282 (EC 1.1.1.1), encoded by KMAKEL_11665. KEGG R04805; MetaNetX MNXR109129.
- NAD + 3,4-Dihydroxyphenylethyleneglycol ⇌ H+ + NADH + 3,4-Dihydroxymandelaldehyde in the cytosol. 3,4-Dihydroxyphenylethyleneglycol:NAD+ oxidoreductase (EC 1.1.1.1), encoded by KMAKEL_11665. KEGG R04880; MetaNetX MNXR94833.
- NAD + Isoamyl alcohol ⇌ H+ + NADH + 3-Methylbutanal in the cytosol. 3-Methylbutanol:NAD(P) oxidoreductase (EC 1.1.1.1), encoded by KMAKEL_11665. MetaNetX MNXR95720.
- NAD + 1-Naphthalenemethanol ⇌ H+ + NADH + 1-Naphthaldehyde in the cytosol. 1-hydroxymethylnaphthalene:NAD+ oxidoreductase (EC 1.1.1.1), encoded by KMAKEL_11665. KEGG R06917; MetaNetX MNXR110642.
- NAD + (2-Naphthyl)methanol ⇌ H+ + NADH + 2-Naphthaldehyde in the cytosol. (2-naphthyl)methanol:NAD+ oxidoreductase (EC 1.1.1.1), encoded by KMAKEL_11665. KEGG R06927; MetaNetX MNXR110652.
- H+ + NADH + Chloral hydrate → H2O + NAD + Trichloroethanol in the cytosol. Trichloroethanol:NAD+ oxidoreductase (EC 1.1.1.1), encoded by KMAKEL_11665. KEGG R07105; MetaNetX MNXR110813.
- H+ + NADH + Aldophosphamide ⇌ NAD + Alcophosphamide in the cytosol. alcophosphamide:NAD+ oxidoreductase (EC 1.1.1.1), encoded by KMAKEL_11665. KEGG R08281; MetaNetX MNXR111836.
- NAD + 2-Phenyl-1,3-propanediol monocarbamate ⇌ H+ + NADH + 3-Carbamoyl-2-phenylpropionaldehyde in the cytosol. 2-phenyl-1,3-propanediol monocarbamate:NAD+ oxidoreductase (EC 1.1.1.1), encoded by KMAKEL_11665. KEGG R08306; MetaNetX MNXR111858.
- NAD + 4-Hydroxy-5-phenyltetrahydro-1,3-oxazin-2-one ⇌ H+ + NADH + 5-Phenyl-1,3-oxazinane-2,4-dione in the cytosol. 4-hydroxy-5-phenyltetrahydro-1,3-oxazin-2-one:NAD+ oxidoreductase (EC 1.1.1.1), encoded by KMAKEL_11665. KEGG R08310; MetaNetX MNXR111862.
- NAD + trans-3-Chloro-2-propene-1-ol ⇌ H+ + NADH + 3-Chloroallyl aldehyde in the cytosol. trans-3-Chloro-2-propene-1-ol:NAD+ oxidoreductase (EC 1.1.1.1), encoded by KMAKEL_11665. KEGG R05233; MetaNetX MNXR109409.
- NAD + cis-3-Chloro-2-propene-1-ol ⇌ H+ + NADH + cis-3-Chloroallyl aldehyde in the cytosol. cis-3-Chloro-2-propene-1-ol:NAD+ oxidoreductase (EC 1.1.1.1), encoded by KMAKEL_11665. KEGG R05234; MetaNetX MNXR109410.

Genes: KMAKEL_00480, KMAKEL_00475, KMAKEL_11665, KMAKEL_07150, KMAKEL_13690, KMAKEL_18435, KMAKEL_18440